Phosphotransferase system (PTS) - Ralstonia pickettii 12D
KEGG pathway rpf02060
Organism: Ralstonia pickettii 12D (Prokaryotes > Bacteria > Betaproteobacteria > Ralstonia)
Derived from the reference map by orthology, which does not show that the pathway is active here.
Class: Environmental Information Processing > Membrane transport

The phosphoenolpyruvate (PEP)-dependent phosphotransferase system (PTS) is a major mechanism used by bacteria for uptake of carbohydrates, particularly hexoses, hexitols, and disaccharides, where the source of energy is from PEP. The PTS consists of two general components, enzyme I (EI) and histidine phosphocarrier protein (HPr), and of membrane-bound sugar specific permeases (enzymes II). Each enzyme II (EII) complex consists of one or two hydrophobic integral membrane domains (domains C and D) and two hydrophilic domains (domains A and B). EII complexes may exist as distinct proteins or as a single multidomain protein. The PTS catalyzes the uptake of carbohydrates and their conversion into their respective phosphoesters during transport. There are four successive phosphoryl transfers in the PTS. Initial autophosphorylation of EI, using PEP as a substrate, is followed by transfer of the phosphoryl group from EI to HPr. EIIA catalyzes the self-phosphoryl transfer from HPr after which the phosphoryl group is transferred to histidine or cysteine residues of EIIB. The sugar is transported through the membrane-bound EIIC and is phosphorylated by the appropriate sugar-specific EIIB.

Interactions and regulation (reference wiring, genes placed by orthology):
  Rpic12D_0223 [ptsI] activates Rpic12D_0222 [ptsH] by phosphorylation.
  Rpic12D_0222 [ptsH] activates Rpic12D_3992 [celB] and Rpic12D_0221 [manXa] by phosphorylation.
  Rpic12D_0221 [manXa] is linked to D-Mannose 6-phosphate (relation type not given).
  Rpic12D_3992 [celB] is linked to N,N'-Diacetylchitobiose 6'-phosphate/6-Phospho-beta-D-glucosyl-(1,4)-D-glucose (relation type not given).
  Rpic12D_0223 [ptsI] activates Rpic12D_2743 [fruB]/Rpic12D_0222 [ptsH] by phosphorylation.
  Rpic12D_2743 [fruB]/Rpic12D_0222 [ptsH] activates Rpic12D_2745 [fruA] by phosphorylation.
  D-Mannose is linked to Rpic12D_0221 [manXa] (relation type not given).
  Rpic12D_2744 [fruK] is linked to beta-D-Fructose 1,6-bisphosphate (relation type not given).
  Nitrogen is linked to Rpic12D_0288 [ptsN] (relation type not given).
  Cellobiose/Chitobiose is linked to Rpic12D_3992 [celB] (relation type not given).

Genes:
  Rpic12D_0223: phosphoenolpyruvate-protein phosphotransferase [K08483; EC 2.7.3.9]
  Rpic12D_0222: Phosphotransferase system, phosphocarrier protein HPr [K02784]
  Rpic12D_3992: PTS system, lactose/cellobiose family IIC subunit [K02761]
  Rpic12D_0221: PTS system fructose subfamily IIA component [K02793; EC 2.7.1.191]
  Rpic12D_2743: phosphoenolpyruvate-protein phosphotransferase [K23993; EC 2.7.3.9, 2.7.1.202]
  Rpic12D_2745: PTS system, fructose subfamily, IIC subunit [K02770; EC 2.7.1.202]
  Rpic12D_2744: 1-phosphofructokinase [K00882; EC 2.7.1.56]
  Rpic12D_0288: PTS IIA-like nitrogen-regulatory protein PtsN [K02806; EC 2.7.1.-]

Compounds on the reference map, across all species:
Pyruvate; D-Glucose; Ascorbate; Phosphoenolpyruvate; Sucrose; D-Glucose 6-phosphate; D-Fructose; N-Acetyl-D-glucosamine; D-Mannose; Cellobiose; Maltose; Lactose; D-Mannose 6-phosphate; D-Glucosamine; D-Glucosamine 6-phosphate; N-Acetyl-D-glucosamine 6-phosphate; Mannitol; D-Mannitol 1-phosphate; alpha,alpha'-Trehalose 6-phosphate; Nitrogen; D-Sorbitol; beta-D-Glucoside; alpha,alpha-Trehalose; D-Fructose 1-phosphate; Sorbitol 6-phosphate; N-Acetyl-D-galactosamine; Phospho-beta-D-glucoside; Salicin; Sorbose; Galactitol; D-Galactosamine; N-Acetylmuramate; Sorbose 1-phosphate; Lactose 6'-phosphate; Maltose 6-phosphate; Arbutin; Arbutin 6-phosphate; Salicin 6-phosphate; Galactitol 1-phosphate; N-Acetyl-D-galactosamine 6-phosphate; D-Galactosamine 6-phosphate; 2-O-(alpha-D-Mannosyl)-D-glycerate; L-Ascorbate 6-phosphate; Sucrose 6-phosphate; N-Acetylmuramic acid 6-phosphate; 2-O-(6-Phospho-alpha-mannosyl)-D-glycerate
